Lactobacillus sakei strain RI-499 (Tjmoutinho/Lactobacillus): Histidine metabolism
Organism: Latilactobacillus sakei
3 reactions and 3 genes.
The model file names no subsystems; reactions are grouped by the subsystem or pathway that their identifiers have in BiGG, VMH, KEGG or MetaCyc, so a group may be only a fragment of its pathway.

- H2O + N-Formyl-L-aspartate <=> L-Aspartate + Formate in the cytosol. N-Formyl-L-aspartate amidohydrolase (EC 3.5.1.15, 3.5.1.8), encoded by 1599__SBML_DOT@SBML_DOT__peg_._784.
- L-Glutamate + Formamide => H2O + N-Formimino-L-glutamate in the cytosol. N-Formimino-L-glutamate formiminohydrolase (EC 3.5.3.8), encoded by 1599__SBML_DOT@SBML_DOT__peg_._1823.
- L-Glutamate + 5-Formiminotetrahydrofolate <=> Tetrahydrofolate + N-Formimino-L-glutamate in the cytosol. 5-Formiminotetrahydrofolate:L-glutamate N-formiminotransferase (EC 2.1.2.5), encoded by 1599__SBML_DOT@SBML_DOT__peg_._1798.